Cardiolipin Biosynthesis CL(a-13:0/18:0/i-20:0/i-20:0) (SMP0239704)

Organism: Homo sapiens
Category: Metabolite Pathway / Metabolic

Reactions among these elements
1. Dihydroxyacetone phosphate + NADH => Glycerol 3-phosphate + NAD; catalysed by Glycerol-3-phosphate dehydrogenase [NAD(+)], cytoplasmic (GPD1)
2. Anteisotridecanoyl-CoA + Glycerol 3-phosphate => Coenzyme A + LysoPA(a-13:0/0:0); catalysed by Glycerol-3-phosphate acyltransferase (GPAM)

Proteins
Glycerol-3-phosphate dehydrogenase [NAD(+)], cytoplasmic (GPD1, P21695); 1-Acyl-sn-glycerol-3-phosphate acyltransferase epsilon (AGPAT5, Q9NUQ2); Phosphatidate cytidylyltransferase 2 (CDS2, O95674); CDP-diacylglycerol--glycerol-3-phosphate 3-phosphatidyltransferase, mitochondrial (PGS1, Q32NB8); Phosphatidylglycerophosphatase and protein-tyrosine phosphatase 1 (PTPMT1, Q8WUK0); Cardiolipin synthase (CRLS1, Q9UJA2); Glycerol-3-phosphate acyltransferase

Genes in the diagram
GPAM

Metabolites
Anteisotridecanoyl-CoA; CDP-DG(i-20:0/i-20:0); Coenzyme A; Cytidine monophosphate; Cytidine triphosphate; Dihydroxyacetone phosphate; Glycerol 3-phosphate; Hydrogen Ion; LysoPA(a-13:0/0:0); NAD; NADH; PG(16:0/16:0); Phosphate; Pyrophosphate; Stearoyl-CoA; Water

Summary
Cardiolipin (CL) is an important component of the inner mitochondrial membrane where it constitutes about 20% of the total lipid composition. It is essential for the optimal function of numerous enzymes that are involved in mitochondrial energy metabolism (Wikipedia). Cardiolipin biosynthesis occurs mainly in the mitochondria, but there also exists an alternative synthesis route for CDP-diacylglycerol that takes place in the endoplasmic reticulum. This second route may supplement this pathway. All membrane-localized enzymes are coloured dark green in the image. First, dihydroxyacetone phosphate (or glycerone phosphate) from glycolysis is used by the cytosolic enzyme glycerol-3-phosphate dehydrogenase [NAD(+)] to synthesize sn-glycerol 3-phosphate. Second, the mitochondrial outer membrane enzyme glycerol-3-phosphate acyltransferase esterifies an acyl-group to the sn-1 position of sn-glycerol 3-phosphate to form 1-acyl-sn-glycerol 3-phosphate (lysophosphatidic acid or LPA). Third, the enzyme 1-acyl-sn-glycerol-3-phosphate acyltransferase converts LPA into phosphatidic acid (PA or 1,2-diacyl-sn-glycerol 3-phosphate) by esterifying an acyl-group to the sn-2 position of the glycerol backbone. PA is then transferred to the inner mitochondrial membrane to continue cardiolipin synthesis. Fourth, magnesium-dependent phosphatidate cytidylyltransferase catalyzes the conversion of PA into CDP-diacylglycerol. Fifth, CDP-diacylglycerol--glycerol-3-phosphate 3-phosphatidyltransferase synthesizes phosphatidylglycerophosphate (PGP). Sixth, phosphatidylglycerophosphatase and protein-tyrosine phosphatase dephosphorylates PGP to form phosphatidylglycerol (PG). Last, cardiolipin synthase catalyzes the synthesis of cardiolipin by transferring a phosphatidyl group from a second CDP-diacylglycerol to PG. It requires a divalent metal cation cofactor.

References
PMID 16678169, PMID 21173190, PMID 22409430, PMID 16460752, PMID 24549054, PMID 7772607, PMID 14702039, PMID 17974005